A KEGG organism pathway
Organism: Flavobacteriaceae bacterium 3519-10 (Prokaryotes > Bacteria > Bacteroidota > unclassified Flavobacteriaceae)
Genes are placed on KEGG's reference pathway by orthology. The organism may not use every step.

## Reaction sequence 1
Step 1: ADP => dADP. dADP + Thioredoxin disulfide + H2O <=> Thioredoxin + ADP (R02017, EC 1.17.4.1). Catalysed by ribonucleoside-diphosphate reductase alpha chain: FIC_01609, FIC_01815; ribonucleoside-diphosphate reductase beta chain: FIC_01816.
Step 2: dADP <=> dATP. ATP + dADP <=> ADP + dATP (R01137, EC 2.7.4.6). Catalysed by nucleoside-diphosphate kinase: FIC_01359.
Step 3: New starting compound: GDP => dGDP. dGDP + Thioredoxin disulfide + H2O <=> GDP + Thioredoxin (R02019, EC 1.17.4.1). Catalysed by ribonucleoside-diphosphate reductase alpha chain: FIC_01609, FIC_01815; ribonucleoside-diphosphate reductase beta chain: FIC_01816.
Step 4: dGDP <=> dGTP. ATP + dGDP <=> ADP + dGTP (R01857, EC 2.7.4.6). Catalysed by nucleoside-diphosphate kinase: FIC_01359.
Step 5: New starting compound: CDP => dCDP. dCDP + Thioredoxin disulfide + H2O <=> Thioredoxin + CDP (R02024, EC 1.17.4.1). Catalysed by ribonucleoside-diphosphate reductase alpha chain: FIC_01609, FIC_01815; ribonucleoside-diphosphate reductase beta chain: FIC_01816.
Step 6: dCDP <=> dCTP. ATP + dCDP <=> ADP + dCTP (R02326, EC 2.7.4.6). Catalysed by nucleoside-diphosphate kinase: FIC_01359.
Step 7: New starting compound: UDP <=> dUDP. dUDP + Thioredoxin disulfide + H2O <=> Thioredoxin + UDP (R02018, EC 1.17.4.1). Catalysed by ribonucleoside-diphosphate reductase alpha chain: FIC_01609, FIC_01815; ribonucleoside-diphosphate reductase beta chain: FIC_01816.
Step 8: dUDP <=> dUTP. ATP + dUDP <=> ADP + dUTP (R02331, EC 2.7.4.6). Catalysed by nucleoside-diphosphate kinase: FIC_01359.

## Reaction sequence 2
Step 1: IMP => Xanthosine 5'-phosphate. IMP + NAD+ + H2O <=> Xanthosine 5'-phosphate + NADH + H+ (R01130, EC 1.1.1.205). Catalysed by IMP dehydrogenase: FIC_00394.
Step 2: Xanthosine 5'-phosphate => GMP. ATP + Xanthosine 5'-phosphate + Ammonia <=> AMP + Diphosphate + GMP (R01230, EC 6.3.5.2). Catalysed by GMP synthase (glutamine-hydrolysing): FIC_00556. Alternatively: ATP + Xanthosine 5'-phosphate + L-Glutamine + H2O <=> AMP + Diphosphate + GMP + L-Glutamate (R01231, EC 6.3.5.2). Catalysed by GMP synthase (glutamine-hydrolysing): FIC_00556.
Step 3: GMP <=> GDP. ATP + GMP <=> ADP + GDP (R00332, EC 2.7.4.8). Catalysed by guanylate kinase: FIC_00308.
Step 4: GDP <=> GTP. ATP + GDP <=> ADP + GTP (R00330, EC 2.7.4.6). Catalysed by nucleoside-diphosphate kinase: FIC_01359.

## Reaction sequence 3
Step 1: UMP <=> UDP. ATP + UMP <=> ADP + UDP (R00158, EC 2.7.4.22). Catalysed by uridylate kinase: FIC_01286.
Step 2: UDP <=> UTP. ATP + UDP <=> ADP + UTP (R00156, EC 2.7.4.6). Catalysed by nucleoside-diphosphate kinase: FIC_01359.
Step 3: UTP => CTP. ATP + UTP + Ammonia <=> ADP + Orthophosphate + CTP (R00571, EC 6.3.4.2). Catalysed by CTP synthase: FIC_00251. Alternatively: ATP + UTP + L-Glutamine + H2O <=> ADP + Orthophosphate + CTP + L-Glutamate (R00573, EC 6.3.4.2). Catalysed by CTP synthase: FIC_00251.
Step 4: CTP <=> CDP. ATP + CDP <=> ADP + CTP (R00570, EC 2.7.4.6). Catalysed by nucleoside-diphosphate kinase: FIC_01359.

## Reaction sequence 4
Step 1: IMP => N6-(1,2-Dicarboxyethyl)-AMP. GTP + IMP + L-Aspartate <=> GDP + Orthophosphate + N6-(1,2-Dicarboxyethyl)-AMP (R01135, EC 6.3.4.4). Catalysed by adenylosuccinate synthase: FIC_00747.
Step 2: N6-(1,2-Dicarboxyethyl)-AMP => AMP. N6-(1,2-Dicarboxyethyl)-AMP <=> Fumarate + AMP (R01083, EC 4.3.2.2). Catalysed by adenylosuccinate lyase: FIC_00789.
Step 3: AMP <=> ADP. ATP + AMP <=> 2 ADP (R00127, EC 2.7.4.3). Catalysed by adenylate kinase: FIC_00745.
Step 4: ADP <=> ATP. ATP + NDP <=> ADP + Nucleoside triphosphate (R00331, EC 2.7.4.6). Catalysed by nucleoside-diphosphate kinase: FIC_01359.

## Reaction sequence 5 (genes listed for only part of it)
Step 1: UDP <=> dUDP. Reaction R02018 (FIC_01609, FIC_01815, FIC_01816), as in step 7 of reaction sequence 1.
Step 2: dUDP <=> dUTP. Reaction R02331 (FIC_01359), as in step 8 of reaction sequence 1.
Step 3: dUTP => dUMP. dUTP + H2O <=> dUMP + Diphosphate (R02100, EC 3.6.1.23). Catalysed by dUTP diphosphatase: FIC_00224.
Step 4: dUMP => dTMP. dUMP + 5,10-Methylenetetrahydrofolate <=> Dihydrofolate + dTMP (R02101, EC 2.1.1.45). Catalysed by thymidylate synthase: FIC_01771.
Step 5: dTMP => dTDP. Reaction R02094. No gene is listed for this step.
Step 6: dTDP <=> dTTP. ATP + dTDP <=> ADP + dTTP (R02093, EC 2.7.4.6). Catalysed by nucleoside-diphosphate kinase: FIC_01359.

## Reaction sequence 6 (genes listed for only part of it)
Step 1: GMP => Guanosine. GMP + H2O <=> Guanosine + Orthophosphate (R01227, EC 3.1.3.5). Catalysed by 5'-nucleotidase: FIC_00475; 5'/3'-nucleotidase: FIC_02567.
Step 2: Guanosine <=> Guanine. Guanosine + Orthophosphate <=> Guanine + alpha-D-Ribose 1-phosphate (R02147, EC 2.4.2.1). Catalysed by purine-nucleoside phosphorylase: FIC_00216.
Step 3: Guanine => Xanthine. Reaction R01676. No gene is listed for this step.
Step 4: Xanthine => Urate. Reaction R02103 or R02107. No gene is listed for this step.

## Further reactions
  IMP => Inosine. IMP + H2O <=> Inosine + Orthophosphate (R01126, EC 3.1.3.5). Catalysed by 5'-nucleotidase: FIC_00475; 5'/3'-nucleotidase: FIC_02567.
  AMP => Adenosine. AMP + H2O <=> Adenosine + Orthophosphate (R00183, EC 3.1.3.5). Catalysed by 5'-nucleotidase: FIC_00475; 5'/3'-nucleotidase: FIC_02567.
  Inosine <=> Hypoxanthine. Inosine + Orthophosphate <=> Hypoxanthine + alpha-D-Ribose 1-phosphate (R01863, EC 2.4.2.1). Catalysed by purine-nucleoside phosphorylase: FIC_00216.
  Adenine <=> AMP. AMP + Diphosphate <=> Adenine + 5-Phospho-alpha-D-ribose 1-diphosphate (R00190, EC 2.4.2.7). Catalysed by adenine phosphoribosyltransferase: FIC_02411.
  Hypoxanthine => IMP. IMP + Diphosphate <=> Hypoxanthine + 5-Phospho-alpha-D-ribose 1-diphosphate (R01132, EC 2.4.2.8). Catalysed by hypoxanthine phosphoribosyltransferase: FIC_00746.
  GMP => IMP. IMP + Ammonia + NADP+ <=> GMP + NADPH + H+ (R01134, EC 1.7.1.7). Catalysed by GMP reductase: FIC_02569.
  dGTP => Deoxyguanosine. dGTP + H2O <=> Deoxyguanosine + Triphosphate (R01856, EC 3.1.5.1). Catalysed by dGTPase: FIC_00990.
  dGMP => Deoxyguanosine. dGMP + H2O <=> Deoxyguanosine + Orthophosphate (R01968, EC 3.1.3.5). Catalysed by 5'-nucleotidase: FIC_00475; 5'/3'-nucleotidase: FIC_02567.
  Deoxyguanosine <=> Guanine. Deoxyguanosine + Orthophosphate <=> Guanine + 2-Deoxy-D-ribose 1-phosphate (R01969, EC 2.4.2.1). Catalysed by purine-nucleoside phosphorylase: FIC_00216.
  Guanine => GMP. GMP + Diphosphate <=> Guanine + 5-Phospho-alpha-D-ribose 1-diphosphate (R01229, EC 2.4.2.8). Catalysed by hypoxanthine phosphoribosyltransferase: FIC_00746.
  dGMP <=> dGDP. ATP + dGMP <=> ADP + dGDP (R02090, EC 2.7.4.8). Catalysed by guanylate kinase: FIC_00308.
  Uracil => UMP. UMP + Diphosphate <=> Uracil + 5-Phospho-alpha-D-ribose 1-diphosphate (R00966, EC 2.4.2.9). Catalysed by uracil phosphoribosyltransferase: FIC_00665.
  UMP => Uridine. UMP + H2O <=> Uridine + Orthophosphate (R00963, EC 3.1.3.5). Catalysed by 5'-nucleotidase: FIC_00475; 5'/3'-nucleotidase: FIC_02567.
  Uridine => UMP. ATP + Uridine <=> ADP + UMP (R00964, EC 2.7.1.48). Catalysed by uridine kinase: FIC_00953.
  Uridine => UMP. GTP + Uridine <=> GDP + UMP (R00968, EC 2.7.1.48). Catalysed by uridine kinase: FIC_00953.
  Uridine <=> Uracil. Uridine + Orthophosphate <=> Uracil + alpha-D-Ribose 1-phosphate (R01876, EC 2.4.2.3). Catalysed by uridine phosphorylase: FIC_02400.
  CMP => Cytidine. CMP + H2O <=> Cytidine + Orthophosphate (R00511, EC 3.1.3.5). Catalysed by 5'-nucleotidase: FIC_00475; 5'/3'-nucleotidase: FIC_02567.
  Cytidine => CMP. ATP + Cytidine <=> ADP + CMP (R00513, EC 2.7.1.48). Catalysed by uridine kinase: FIC_00953.
  CMP <=> CDP. ATP + CMP <=> ADP + CDP (R00512, EC 2.7.4.25). Catalysed by CMP/dCMP kinase: FIC_01284.
  Cytidine => CMP. GTP + Cytidine <=> GDP + CMP (R00517, EC 2.7.1.48). Catalysed by uridine kinase: FIC_00953.
  Cytidine => Uridine. Cytidine + H2O <=> Uridine + Ammonia (R01878, EC 3.5.4.5). Catalysed by cytidine deaminase: FIC_02079.
  dCMP => dUMP. dCMP + H2O <=> dUMP + Ammonia (R01663, EC 3.5.4.12). Catalysed by dCMP deaminase: FIC_00166.
  dUMP => Deoxyuridine. dUMP + H2O <=> Deoxyuridine + Orthophosphate (R02102, EC 3.1.3.5). Catalysed by 5'-nucleotidase: FIC_00475; 5'/3'-nucleotidase: FIC_02567.
  Deoxyuridine => dUMP. ATP + Deoxyuridine <=> ADP + dUMP (R02099, EC 2.7.1.21). Catalysed by thymidine kinase: FIC_02576.
  dCMP => Deoxycytidine. dCMP + H2O <=> Deoxycytidine + Orthophosphate (R01664, EC 3.1.3.5). Catalysed by 5'-nucleotidase: FIC_00475; 5'/3'-nucleotidase: FIC_02567.
  Deoxycytidine => dCMP. ATP + Deoxycytidine <=> ADP + dCMP (R01666, EC 2.7.1.74). Catalysed by deoxyadenosine/deoxycytidine kinase: FIC_01532.
  dCMP <=> dCDP. ATP + dCMP <=> ADP + dCDP (R01665, EC 2.7.4.25). Catalysed by CMP/dCMP kinase: FIC_01284.
  Deoxycytidine => Deoxyuridine. Deoxycytidine + H2O <=> Deoxyuridine + Ammonia (R02485, EC 3.5.4.5). Catalysed by cytidine deaminase: FIC_02079.
  dTMP => Thymidine. dTMP + H2O <=> Thymidine + Orthophosphate (R01569, EC 3.1.3.5). Catalysed by 5'-nucleotidase: FIC_00475; 5'/3'-nucleotidase: FIC_02567.
  Thymidine => dTMP. ATP + Thymidine <=> ADP + dTMP (R01567, EC 2.7.1.21). Catalysed by thymidine kinase: FIC_02576.
  dTTP => dTMP. dTTP + H2O <=> dTMP + Diphosphate (R11323, EC 3.6.1.-). Catalysed by nucleoside triphosphate pyrophosphatase: FIC_02545.
  Adenosine <=> Adenine. Adenosine + Orthophosphate <=> Adenine + alpha-D-Ribose 1-phosphate (R01561, EC 2.4.2.1). Catalysed by purine-nucleoside phosphorylase: FIC_00216.
  Xanthine => Xanthosine 5'-phosphate. Xanthosine 5'-phosphate + Diphosphate <=> Xanthine + 5-Phospho-alpha-D-ribose 1-diphosphate (R02142, EC 2.4.2.8). Catalysed by hypoxanthine phosphoribosyltransferase: FIC_00746.
  Xanthosine 5'-phosphate => Xanthosine. Xanthosine 5'-phosphate + H2O <=> Xanthosine + Orthophosphate (R02719, EC 3.1.3.5). Catalysed by 5'-nucleotidase: FIC_00475; 5'/3'-nucleotidase: FIC_02567.
  Xanthosine <=> Xanthine. Xanthosine + Orthophosphate <=> Xanthine + alpha-D-Ribose 1-phosphate (R02297, EC 2.4.2.1). Catalysed by purine-nucleoside phosphorylase: FIC_00216.
  UTP => UMP. UTP + H2O <=> UMP + Diphosphate (R00662, EC 3.6.1.-). Catalysed by nucleoside triphosphate pyrophosphatase: FIC_02545.
  CTP => CMP. CTP + H2O <=> CMP + Diphosphate (R00515, EC 3.6.1.-). Catalysed by nucleoside triphosphate pyrophosphatase: FIC_02545.
  XTP => Xanthosine 5'-phosphate. XTP + H2O <=> Xanthosine 5'-phosphate + Diphosphate (R02720, EC 3.6.1.66). Catalysed by XTP/dITP diphosphohydrolase: FIC_01566.
  dIDP <=> dITP. ATP + dIDP <=> ADP + dITP (R03530, EC 2.7.4.6). Catalysed by nucleoside-diphosphate kinase: FIC_01359.
  dITP => 2'-Deoxyinosine 5'-phosphate. dITP + H2O <=> 2'-Deoxyinosine 5'-phosphate + Diphosphate (R03531, EC 3.6.1.66). Catalysed by XTP/dITP diphosphohydrolase: FIC_01566.
  2'-Deoxyinosine 5'-phosphate => Deoxyinosine. 2'-Deoxyinosine 5'-phosphate + H2O <=> Deoxyinosine + Orthophosphate (R12958, EC 3.1.3.5). Catalysed by 5'-nucleotidase: FIC_00475; 5'/3'-nucleotidase: FIC_02567.
  Deoxyinosine <=> Hypoxanthine. Deoxyinosine + Orthophosphate <=> Hypoxanthine + 2-Deoxy-D-ribose 1-phosphate (R02748, EC 2.4.2.1). Catalysed by purine-nucleoside phosphorylase: FIC_00216.
  IDP <=> ITP. ATP + IDP <=> ADP + ITP (R00722, EC 2.7.4.6). Catalysed by nucleoside-diphosphate kinase: FIC_01359.
  dAMP <=> dADP. ATP + dAMP <=> ADP + dADP (R01547, EC 2.7.4.3). Catalysed by adenylate kinase: FIC_00745.
  dAMP => Deoxyadenosine. dAMP + H2O <=> Deoxyadenosine + Orthophosphate (R02088, EC 3.1.3.5). Catalysed by 5'-nucleotidase: FIC_00475; 5'/3'-nucleotidase: FIC_02567.
  Deoxyadenosine => dAMP. ATP + Deoxyadenosine <=> ADP + dAMP (R02089, EC 2.7.1.76). Catalysed by deoxyadenosine/deoxycytidine kinase: FIC_01532.
  Deoxyadenosine <=> Adenine. Deoxyadenosine + Orthophosphate <=> Adenine + 2-Deoxy-D-ribose 1-phosphate (R02557, EC 2.4.2.1). Catalysed by purine-nucleoside phosphorylase: FIC_00216.

The pathway described above: Nucleotide metabolism - Flavobacteriaceae bacterium 3519-10
KEGG pathway fba01232
Class: Pathway map

## Modules complete in this genome
  Adenine ribonucleotide biosynthesis, IMP => ADP,ATP (M00049)
  Guanine ribonucleotide biosynthesis, IMP => GDP,GTP (M00050)
  Pyrimidine ribonucleotide biosynthesis, UMP => UDP/UTP,CDP/CTP (M00052)
  Deoxyribonucleotide biosynthesis, ADP/GDP/CDP/UDP => dATP/dGTP/dCTP/dUTP (M00053)
